Caprolactam degradation - Salinibacterium sp. UTAS2018
KEGG pathway sala00930
Organism: Salinibacterium sp. UTAS2018 (Prokaryotes > Bacteria > Actinomycetota > Salinibacterium)
Genes are placed on KEGG's reference pathway by orthology. The organism may not use every step.
Only part of this genome's gene assignments is listed here.
Class: Metabolism > Xenobiotics biodegradation and metabolism

[Reactions]
epsilon-Caprolactone => 6-Hydroxyhexanoic acid. epsilon-Caprolactone + H2O <=> 6-Hydroxyhexanoic acid (R03751, EC 3.1.1.17). Catalysed by gluconolactonase: ESZ53_09160.
(3S)-3-Hydroxyadipyl-CoA => 3-Oxoadipyl-CoA. (3S)-3-Hydroxyadipyl-CoA + NAD+ <=> 3-Oxoadipyl-CoA + NADH + H+ (R06941, EC 1.1.1.35). Catalysed by 3-hydroxyacyl-CoA dehydrogenase: ESZ53_06415.
